Achromobacter xylosoxidans GCA_001299035.1 (cristalzucsd/Achromobacter_xylosoxidans): Methylglyoxal Metabolism
Organism: Achromobacter xylosoxidans
5 reactions and 7 genes.
The model file names no subsystems; reactions are grouped by the subsystem or pathway that their identifiers have in BiGG, VMH, KEGG or MetaCyc, so a group may be only a fragment of its pathway.

1. Methylglyoxal synthase, EC 4.2.3.3
   Dihydroxyacetone phosphate -> Phosphate + Methylglyoxal  (cytoplasm)
   Genes: G_CUI41710__46__1

2. Lactoylglutathione lyase, EC 4.4.1.5
   Reduced glutathione + Methylglyoxal -> (R)-S-Lactoylglutathione  (cytoplasm)
   Genes: G_CUJ62195__46__1

3. Hydroxyacylglutathione hydrolase, EC 3.1.2.6
   (R)-S-Lactoylglutathione + H2O -> H+ + Reduced glutathione + D-Lactate  (cytoplasm)
   Genes: G_CUJ46518__46__1

4. Aldose reductase (methylglyoxal), EC 1.1.1.-
   H+ + Methylglyoxal + NADPH -> NADP+ + Acetol cytosol  (cytoplasm)
   Genes: G_CUI77267__46__1 or G_CUJ55960__46__1 or G_CUJ72376__46__1

5. Aldose reductase (methylglyoxal) (nadh)
   H+ + Methylglyoxal + NADH -> NAD+ + Acetol cytosol  (cytoplasm)
   Genes: G_CUJ70406__46__1

Genes: G_CUI41710__46__1, G_CUJ62195__46__1, G_CUJ46518__46__1, G_CUI77267__46__1, G_CUJ55960__46__1, G_CUJ72376__46__1, G_CUJ70406__46__1